tetracenomycin C biosynthesis in an organism or community that the file does not name
Subsystem of output (mishakula-group/BioEMMA_article), a genome-scale metabolic model of an organism or community that the file does not name. It holds 3 reactions and 4 genes.

reaction | equation | compartment | EC | gene rule | PMID
malonyl-CoA carboxy-lyase (acetyl-CoA-forming) | H+ + Malonyl-CoA => CO2 + Acetyl-CoA | cytosol | 4.1.1.9 | BJKHBEAE_00184 or BJKHBEAE_00287 or BJKHBEAE_01368 | -
Methylmalonyl-CoA carboxy-lyase | Methylmalonyl-CoA => CO2 + Propionyl-CoA | cytosol | 4.1.1.9 | BJKHBEAE_00184 or BJKHBEAE_00287 or BJKHBEAE_01368 or BJKHBEAE_02380 | -
methylmalonyl-CoA carboxy-lyase | H+ + L-methylmalonyl-CoA => CO2 + Propionyl-CoA | cytosol | 4.1.1.9 | BJKHBEAE_00184 or BJKHBEAE_00287 or BJKHBEAE_01368 or BJKHBEAE_02380 | -